One subsystem of SRR9220435.asm1 (Gibbons-Lab/2021_microbiome_course_data), a genome-scale metabolic model of an organism or community that the file does not name: 48 reactions and 28 genes.
The model file names no subsystems; reactions are grouped by the subsystem or pathway that their identifiers have in BiGG, VMH, KEGG or MetaCyc, so a group may be only a fragment of its pathway.

reaction | equation | compartment | EC | gene rule | PMID
Assumed Passive Diffusion into Extracellular Space | (R)-Propane-1,2-diol [cytosol] ⇌ (R)-Propane-1,2-diol [extracellular space] | several | - | - | -
L arabinitol transport via passive diffusion | L Arabinitol [extracellular space] ⇌ L Arabinitol [cytosol] | several | - | - | -
4 aminobutyrate reversible transport in via proton symport | 4-Aminobutanoate [extracellular space] + H+ [extracellular space] → 4-Aminobutanoate [cytosol] + H+ [cytosol] | several | - | k141_82_16 | -
Acetaldehyde reversible transport | Acetaldehyde [extracellular space] ⇌ Acetaldehyde [cytosol] | several | - | none (spontaneous) | -
N-acetyl-D-mannosamine transport via PTS | N-Acetyl-D-mannosamine [extracellular space] + Phosphoenolpyruvate [cytosol] → N-Acetyl-D-mannosamine 6-phosphate [cytosol] + Pyruvate [cytosol] | several | - | k141_154_137 | -
N-acetylneuraminate proton symport | N-Acetylneuraminate [extracellular space] + H+ [extracellular space] → N-Acetylneuraminate [cytosol] + H+ [cytosol] | several | - | k141_56_9 | -
2 oxoglutarate reversible transport via symport | 2-Oxoglutarate [extracellular space] + H+ [extracellular space] → 2-Oxoglutarate [cytosol] + H+ [cytosol] | several | - | k141_154_292 or k141_25_121 | -
L alanine reversible transport via proton symport | L-Alanine [extracellular space] + H+ [extracellular space] → L-Alanine [cytosol] + H+ [cytosol] | several | - | k141_154_40 | -
Alanine-Sodium symporter | L-Alanine [extracellular space] + Sodium [extracellular space] → L-Alanine [cytosol] + Sodium [cytosol] | several | - | k141_154_40 or k141_25_22 | -
L arganine reversible transport via proton symport | L-Arginine [extracellular space] + H+ [extracellular space] → L-Arginine [cytosol] + H+ [cytosol] | several | - | k141_25_22 or k141_82_16 | -
ARGtiDF | L-Arginine [extracellular space] ⇌ L-Arginine [cytosol] | several | - | k141_154_267 or k141_25_22 | -
Benzoate transport (diffusion) | Benzoate [extracellular space] ⇌ Benzoate [cytosol] | several | - | none (spontaneous) | -
CO2 transporter via diffusion | CO2 [extracellular space] ⇌ CO2 [cytosol] | several | - | none (spontaneous) | -
Deoxyribose transport via ABC system | ATP [cytosol] + Deoxyribose [extracellular space] + H2O [cytosol] → ADP [cytosol] + Deoxyribose [cytosol] + H+ [cytosol] + Phosphate [cytosol] | several | - | k141_25_138 and k141_25_139 and k141_25_141 | -
Ethanolamine transport via diffusion  extracellular | Ethanolamine [extracellular space] ⇌ Ethanolamine [cytosol] | several | - | - | -
Iron  II  transport | Fe2+ [extracellular space] → Fe2+ [cytosol] | several | - | k141_25_170 or k141_25_367 | -
Fructose transport via PEP:Pyr PTS (f6p generating) | D-Fructose [extracellular space] + Phosphoenolpyruvate [cytosol] → D-Fructose 6-phosphate [cytosol] + Pyruvate [cytosol] | several | - | k141_154_133 | -
Glycoaldehydye reversible transport | Glycolaldehyde [extracellular space] ⇌ Glycolaldehyde [cytosol] | several | - | - | -
Glyceraldehyde facilitated diffusion | D-Glyceraldehyde [extracellular space] ⇌ D-Glyceraldehyde [cytosol] | several | - | k141_82_68 | -
Glycolate transport via diffusion | Glycolate [extracellular space] ⇌ Glycolate [cytosol] | several | - | - | -
Glycerol transport via channel | Glycerol [cytosol] ⇌ Glycerol [extracellular space] | several | - | k141_82_68 | -
Glycine reversible transport via proton symport | Glycine [extracellular space] + H+ [extracellular space] → Glycine [cytosol] + H+ [cytosol] | several | - | k141_154_32 or k141_154_40 | -
Guanine reversible transport via proton symport | Guanine [extracellular space] + H+ [extracellular space] → Guanine [cytosol] + H+ [cytosol] | several | - | k141_154_253 | -
H2O transport via diffusion | H2O [extracellular space] ⇌ H2O [cytosol] | several | - | k141_82_68 (can also be spontaneous) | -
Hypoxanthine reversible transport via proton symport | H+ [extracellular space] + Hypoxanthine [extracellular space] → H+ [cytosol] + Hypoxanthine [cytosol] | several | - | k141_154_253 | -
Potassium reversible transport  via proton symport | H+ [extracellular space] + Potassium [extracellular space] → H+ [cytosol] + Potassium [cytosol] | several | - | k141_25_500 or k141_25_501 | -
L lysine reversible transport via proton symport | H+ [extracellular space] + L-Lysine [extracellular space] → H+ [cytosol] + L-Lysine [cytosol] | several | - | k141_82_16 | -
LYStiDF | L-Lysine [extracellular space] ⇌ L-Lysine [cytosol] | several | - | k141_154_267 or k141_25_22 or k141_82_16 | -
Maltotetraose transport via ABC system | ATP [cytosol] + H2O [cytosol] + Maltotetraose [extracellular space] → ADP [cytosol] + H+ [cytosol] + Maltotetraose [cytosol] + Phosphate [cytosol] | several | 3.6.3 | k141_152_28 and k141_152_29 | -
Maltose transport in via proton symport | H+ [extracellular space] + Maltose [extracellular space] → H+ [cytosol] + Maltose [cytosol] | several | - | k141_56_9 | -
D mannose transport in via proton symport | H+ [extracellular space] + D-Mannose [extracellular space] → H+ [cytosol] + D-Mannose [cytosol] | several | - | k141_56_9 | -
Nicotinic acid transport | Nicotinate [extracellular space] ⇌ Nicotinate [cytosol] | several | - | - | -
Sodium proton antiporter  HNA is 11 | H+ [extracellular space] + Sodium [cytosol] → H+ [cytosol] + Sodium [extracellular space] | several | - | k141_103_12 or k141_154_34 or k141_25_147 | -
Nicotinamide acid uptake | Nicotinamide [extracellular space] ⇌ Nicotinamide [cytosol] | several | - | - | -
Ammonia reversible transport | Ammonium [extracellular space] ⇌ Ammonium [cytosol] | several | - | k141_154_69 | -
NMN permease | NMN [extracellular space] → NMN [cytosol] | several | - | - | -
Octadecenoate  n C181  transport in via uniport | Octadecenoate (n-C18:1) [extracellular space] ⇌ Octadecenoate (n-C18:1) [cytosol] | several | - | - | -
Heme transport | Protoheme [extracellular space] ⇌ Protoheme [cytosol] | several | - | - | -
L proline reversible transport via proton symport | H+ [extracellular space] + L-Proline [extracellular space] → H+ [cytosol] + L-Proline [cytosol] | several | - | k141_119_25 or k141_154_32 or k141_25_121 | -
Na+/Proline-L symporter | Sodium [extracellular space] + L-Proline [extracellular space] → Sodium [cytosol] + L-Proline [cytosol] | several | - | k141_119_25 | -
Pyruvate transport in via proton symport | H+ [extracellular space] + Pyruvate [extracellular space] → H+ [cytosol] + Pyruvate [cytosol] | several | - | k141_106_45 | -
Spermidine transport in via proton antiport | H+ [extracellular space] + Spermidine [cytosol] → H+ [cytosol] + Spermidine [extracellular space] | several | - | - | -
Sucrose transport in via proton symport | H+ [extracellular space] + Sucrose [extracellular space] → H+ [cytosol] + Sucrose [cytosol] | several | - | k141_56_9 | -
Uracil transport via facilated diffusion | Uracil [extracellular space] ⇌ Uracil [cytosol] | several | - | k141_25_180 | -
Urea transport via facilitate diffusion | Urea [extracellular space] ⇌ Urea [cytosol] | several | - | k141_82_68 | -
Ornithine transport via diffusion | Ornithine [extracellular space] ⇌ Ornithine [cytosol] | several | - | k141_154_267 or k141_25_22 | -
Putrescine/ornithine antiporter | Ornithine [cytosol] + Putrescine [extracellular space] ⇌ Ornithine [extracellular space] + Putrescine [cytosol] | several | - | - | -
Orntithine reversible transport in via proton symport | H+ [extracellular space] + Ornithine [extracellular space] → H+ [cytosol] + Ornithine [cytosol] | several | - | k141_82_16 | -

Subsystem: Transport, extracellular